A KEGG organism pathway
Organism: Ornithinimicrobium avium (Prokaryotes > Bacteria > Actinomycetota > Ornithinimicrobium)
The steps and any description are KEGG's general ones. This genome's genes are matched to them by orthology.
Only part of this genome's gene assignments is listed here.

[Reaction sequence 1 (genes listed for only part of it)]
(1) Acetyl-CoA => Malonyl-CoA. ATP + Acetyl-CoA + HCO3- <=> ADP + Orthophosphate + Malonyl-CoA (R00742, EC 6.4.1.2). Catalysed by acetyl-CoA/propionyl-CoA/long-chain acyl-CoA carboxylase, biotin carboxylase, biotin carboxyl carrier protein: DV701_17900.
(2) Malonyl-CoA => Malonyl-[acyl-carrier protein]. Malonyl-CoA + Acyl-carrier protein <=> CoA + Malonyl-[acyl-carrier protein] (R01626, EC 2.3.1.39). Catalysed by [acyl-carrier-protein] S-malonyltransferase: DV701_01585.
(3) From the substrate of step 1: Acetyl-CoA => Acetyl-[acyl-carrier protein]. Reaction R01624.
(4) Acetyl-[acyl-carrier protein] + Malonyl-[acyl-carrier protein] => Acetoacetyl-[acp]. Acetyl-[acyl-carrier protein] + Malonyl-[acyl-carrier protein] <=> Acetoacetyl-[acp] + CO2 + Acyl-carrier protein (R04355, EC 2.3.1.179). Catalysed by 3-oxoacyl-[acyl-carrier-protein] synthase II: fabF (DV701_01570).
Alternative to steps 3-4: Acetyl-CoA + Malonyl-[acyl-carrier protein] => Acetoacetyl-[acp]. Acetyl-CoA + Malonyl-[acyl-carrier protein] <=> Acetoacetyl-[acp] + CoA + CO2 (R10707, EC 2.3.1.180). Catalysed by 3-oxoacyl-[acyl-carrier-protein] synthase III: DV701_01580, DV701_07890.

[Further reactions]
Acetoacetyl-[acp] => (3R)-3-Hydroxybutanoyl-[acyl-carrier protein]. (3R)-3-Hydroxybutanoyl-[acyl-carrier protein] + NADP+ <=> Acetoacetyl-[acp] + NADPH + H+ (R04533, EC 1.1.1.100). Catalysed by 3-oxoacyl-[acyl-carrier protein] reductase: DV701_02450, DV701_02470, DV701_04910, DV701_11155, DV701_16680.
Butyryl-[acp] + Malonyl-[acyl-carrier protein] => 3-Oxohexanoyl-[acp]. Butyryl-[acp] + Malonyl-[acyl-carrier protein] <=> 3-Oxohexanoyl-[acp] + CO2 + Acyl-carrier protein (R04952, EC 2.3.1.179). Catalysed by 3-oxoacyl-[acyl-carrier-protein] synthase II: fabF.
3-Oxohexanoyl-[acp] => (3R)-3-Hydroxyhexanoyl-[acyl-carrier protein]. (3R)-3-Hydroxyhexanoyl-[acyl-carrier protein] + NADP+ <=> 3-Oxohexanoyl-[acp] + NADPH + H+ (R04953, EC 1.1.1.100). Catalysed by 3-oxoacyl-[acyl-carrier protein] reductase: DV701_02450, DV701_02470, DV701_04910, DV701_11155, DV701_16680.
Hexanoyl-[acp] + Malonyl-[acyl-carrier protein] => 3-Oxooctanoyl-[acp]. Hexanoyl-[acp] + Malonyl-[acyl-carrier protein] <=> 3-Oxooctanoyl-[acp] + CO2 + Acyl-carrier protein (R04957, EC 2.3.1.179). Catalysed by 3-oxoacyl-[acyl-carrier-protein] synthase II: fabF.
3-Oxooctanoyl-[acp] => (3R)-3-Hydroxyoctanoyl-[acyl-carrier protein]. (3R)-3-Hydroxyoctanoyl-[acyl-carrier protein] + NADP+ <=> 3-Oxooctanoyl-[acp] + NADPH + H+ (R04536, EC 1.1.1.100). Catalysed by 3-oxoacyl-[acyl-carrier protein] reductase: DV701_02450, DV701_02470, DV701_04910, DV701_11155, DV701_16680.
Octanoyl-[acp] + Malonyl-[acyl-carrier protein] => 3-Oxodecanoyl-[acp]. Octanoyl-[acp] + Malonyl-[acyl-carrier protein] <=> 3-Oxodecanoyl-[acp] + CO2 + Acyl-carrier protein (R04960, EC 2.3.1.179). Catalysed by 3-oxoacyl-[acyl-carrier-protein] synthase II: fabF.
3-Oxodecanoyl-[acp] => (3R)-3-Hydroxydecanoyl-[acyl-carrier protein]. (3R)-3-Hydroxydecanoyl-[acyl-carrier protein] + NADP+ <=> 3-Oxodecanoyl-[acp] + NADPH (R04534, EC 1.1.1.100). Catalysed by 3-oxoacyl-[acyl-carrier protein] reductase: DV701_02450, DV701_02470, DV701_04910, DV701_11155, DV701_16680.
Decanoyl-[acp] + Malonyl-[acyl-carrier protein] => 3-Oxododecanoyl-[acp]. Decanoyl-[acp] + Malonyl-[acyl-carrier protein] <=> 3-Oxododecanoyl-[acp] + CO2 + Acyl-carrier protein (R04963, EC 2.3.1.179). Catalysed by 3-oxoacyl-[acyl-carrier-protein] synthase II: fabF.
3-Oxododecanoyl-[acp] => (3R)-3-Hydroxydodecanoyl-[acyl-carrier protein]. (3R)-3-Hydroxydodecanoyl-[acyl-carrier protein] + NADP+ <=> 3-Oxododecanoyl-[acp] + NADPH + H+ (R04964, EC 1.1.1.100). Catalysed by 3-oxoacyl-[acyl-carrier protein] reductase: DV701_02450, DV701_02470, DV701_04910, DV701_11155, DV701_16680.
Dodecanoyl-[acyl-carrier protein] + Malonyl-[acyl-carrier protein] => 3-Oxotetradecanoyl-[acp]. Dodecanoyl-[acyl-carrier protein] + Malonyl-[acyl-carrier protein] <=> 3-Oxotetradecanoyl-[acp] + CO2 + Acyl-carrier protein (R04726, EC 2.3.1.179). Catalysed by 3-oxoacyl-[acyl-carrier-protein] synthase II: fabF.
3-Oxotetradecanoyl-[acp] => (3R)-3-Hydroxytetradecanoyl-[acyl-carrier protein]. (3R)-3-Hydroxytetradecanoyl-[acyl-carrier protein] + NADP+ <=> 3-Oxotetradecanoyl-[acp] + NADPH + H+ (R04566, EC 1.1.1.100). Catalysed by 3-oxoacyl-[acyl-carrier protein] reductase: DV701_02450, DV701_02470, DV701_04910, DV701_11155, DV701_16680.
Tetradecanoyl-[acp] + Malonyl-[acyl-carrier protein] => 3-Oxohexadecanoyl-[acp]. Tetradecanoyl-[acp] + Malonyl-[acyl-carrier protein] <=> 3-Oxohexadecanoyl-[acp] + CO2 + Acyl-carrier protein (R04968, EC 2.3.1.179). Catalysed by 3-oxoacyl-[acyl-carrier-protein] synthase II: fabF.
3-Oxohexadecanoyl-[acp] => (3R)-3-Hydroxypalmitoyl-[acyl-carrier protein]. (3R)-3-Hydroxypalmitoyl-[acyl-carrier protein] + NADP+ <=> 3-Oxohexadecanoyl-[acp] + NADPH + H+ (R04543, EC 1.1.1.100). Catalysed by 3-oxoacyl-[acyl-carrier protein] reductase: DV701_02450, DV701_02470, DV701_04910, DV701_11155, DV701_16680.
Palmitoyl-CoA => trans-Hexadec-2-enoyl-CoA. Palmitoyl-CoA + FAD <=> trans-Hexadec-2-enoyl-CoA + FADH2 (R01279, EC 1.3.3.6, 1.3.8.7, 1.3.8.8). Catalysed by acyl-CoA oxidase: DV701_16665; acyl-CoA dehydrogenase: DV701_09250; long-chain-acyl-CoA dehydrogenase: DV701_06670.
trans-Hexadec-2-enoyl-CoA <=> (S)-3-Hydroxyhexadecanoyl-CoA. (S)-3-Hydroxyhexadecanoyl-CoA <=> trans-Hexadec-2-enoyl-CoA + H2O (R04738, EC 4.2.1.17). Catalysed by enoyl-CoA hydratase: DV701_08105.
Tetradecanoyl-CoA => trans-Tetradec-2-enoyl-CoA. Tetradecanoyl-CoA + FAD <=> trans-Tetradec-2-enoyl-CoA + FADH2 (R03990, EC 1.3.3.6, 1.3.8.7, 1.3.8.8). Catalysed by acyl-CoA oxidase: DV701_16665; acyl-CoA dehydrogenase: DV701_09250; long-chain-acyl-CoA dehydrogenase: DV701_06670.
trans-Tetradec-2-enoyl-CoA <=> (S)-3-Hydroxytetradecanoyl-CoA. (S)-3-Hydroxytetradecanoyl-CoA <=> trans-Tetradec-2-enoyl-CoA + H2O (R04740, EC 4.2.1.17). Catalysed by enoyl-CoA hydratase: DV701_08105.
Lauroyl-CoA => 2-trans-Dodecenoyl-CoA. Lauroyl-CoA + FAD <=> 2-trans-Dodecenoyl-CoA + FADH2 (R03857, EC 1.3.3.6, 1.3.8.7, 1.3.8.8). Catalysed by acyl-CoA oxidase: DV701_16665; acyl-CoA dehydrogenase: DV701_09250; long-chain-acyl-CoA dehydrogenase: DV701_06670.
2-trans-Dodecenoyl-CoA <=> (S)-3-Hydroxydodecanoyl-CoA. (S)-3-Hydroxydodecanoyl-CoA <=> 2-trans-Dodecenoyl-CoA + H2O (R04170, EC 4.2.1.17). Catalysed by enoyl-CoA hydratase: DV701_08105.
Decanoyl-CoA => trans-Dec-2-enoyl-CoA. Decanoyl-CoA + FAD <=> trans-Dec-2-enoyl-CoA + FADH2 (R04754, EC 1.3.3.6, 1.3.8.7, 1.3.8.8). Catalysed by acyl-CoA oxidase: DV701_16665; acyl-CoA dehydrogenase: DV701_09250; long-chain-acyl-CoA dehydrogenase: DV701_06670.
trans-Dec-2-enoyl-CoA <=> (S)-Hydroxydecanoyl-CoA. (S)-Hydroxydecanoyl-CoA <=> trans-Dec-2-enoyl-CoA + H2O (R04744, EC 4.2.1.17). Catalysed by enoyl-CoA hydratase: DV701_08105.
Octanoyl-CoA => trans-Oct-2-enoyl-CoA. Octanoyl-CoA + FAD <=> trans-Oct-2-enoyl-CoA + FADH2 (R03777, EC 1.3.3.6, 1.3.8.7, 1.3.8.8). Catalysed by acyl-CoA oxidase: DV701_16665; acyl-CoA dehydrogenase: DV701_09250; long-chain-acyl-CoA dehydrogenase: DV701_06670.
trans-Oct-2-enoyl-CoA <=> (S)-3-Hydroxyoctanoyl-CoA. (S)-3-Hydroxyoctanoyl-CoA <=> trans-Oct-2-enoyl-CoA + H2O (R04746, EC 4.2.1.17). Catalysed by enoyl-CoA hydratase: DV701_08105.
Hexanoyl-CoA => trans-Hex-2-enoyl-CoA. Hexanoyl-CoA + FAD <=> trans-Hex-2-enoyl-CoA + FADH2 (R04751, EC 1.3.3.6, 1.3.8.7, 1.3.8.8). Catalysed by acyl-CoA oxidase: DV701_16665; acyl-CoA dehydrogenase: DV701_09250; long-chain-acyl-CoA dehydrogenase: DV701_06670.
trans-Hex-2-enoyl-CoA <=> (S)-Hydroxyhexanoyl-CoA. (S)-Hydroxyhexanoyl-CoA <=> trans-Hex-2-enoyl-CoA + H2O (R04749, EC 4.2.1.17). Catalysed by enoyl-CoA hydratase: DV701_08105.
3-Oxohexanoyl-CoA <=> Butanoyl-CoA + Acetyl-CoA. Acetyl-CoA + Butanoyl-CoA <=> CoA + 3-Oxohexanoyl-CoA (R01177, EC 2.3.1.9). Catalysed by acetyl-CoA C-acetyltransferase: DV701_02870, DV701_08190, DV701_15445, DV701_16675.
Butanoyl-CoA <=> Crotonoyl-CoA. Butanoyl-CoA + FAD <=> FADH2 + Crotonoyl-CoA (R01175, EC 1.3.3.6, 1.3.8.7). Catalysed by acyl-CoA oxidase: DV701_16665; acyl-CoA dehydrogenase: DV701_09250.
Crotonoyl-CoA <=> (S)-3-Hydroxybutanoyl-CoA. (S)-3-Hydroxybutanoyl-CoA <=> Crotonoyl-CoA + H2O (R03026, EC 4.2.1.17). Catalysed by enoyl-CoA hydratase: DV701_08105.
Acetoacetyl-CoA <=> Acetyl-CoA. 2 Acetyl-CoA <=> CoA + Acetoacetyl-CoA (R00238, EC 2.3.1.9). Catalysed by acetyl-CoA C-acetyltransferase: DV701_02870, DV701_08190, DV701_15445, DV701_16675.
(6Z,9Z,12Z,15Z,18Z,21Z)-Tetracosahexaenoyl-CoA => (2E,6Z,9Z,12Z,15Z,18Z,21Z)-Tetracosaheptaenoyl-CoA. (6Z,9Z,12Z,15Z,18Z,21Z)-Tetracosahexaenoyl-CoA + Oxygen <=> (2E,6Z,9Z,12Z,15Z,18Z,21Z)-Tetracosaheptaenoyl-CoA + Hydrogen peroxide (R07934, EC 1.3.3.6). Catalysed by acyl-CoA oxidase: DV701_16665.
(6Z,9Z,12Z,15Z,18Z)-Tetracosapentaenoyl-CoA => (2E,6Z,9Z,12Z,15Z,18Z)-Tetracosahexaenoyl-CoA. (6Z,9Z,12Z,15Z,18Z)-Tetracosapentaenoyl-CoA + Oxygen <=> (2E,6Z,9Z,12Z,15Z,18Z)-Tetracosahexaenoyl-CoA + Hydrogen peroxide (R07950, EC 1.3.3.6). Catalysed by acyl-CoA oxidase: DV701_16665.
Hexadecanoic acid => Palmitoyl-CoA. ATP + Hexadecanoic acid + CoA <=> AMP + Palmitoyl-CoA + Diphosphate (R01280, EC 6.2.1.3). Catalysed by long-chain-fatty-acid---CoA ligase: DV701_00960, DV701_05160, DV701_10075, DV701_12630.
Hexadecanoyl-[acp] => 3-Oxostearoyl-[acp]. Hexadecanoyl-[acp] + Malonyl-[acyl-carrier protein] <=> 3-Oxostearoyl-[acp] + Acyl-carrier protein + CO2 (R07762, EC 2.3.1.179). Catalysed by 3-oxoacyl-[acyl-carrier-protein] synthase II: fabF.
3-Oxostearoyl-[acp] => (3R)-3-Hydroxyoctadecanoyl-[acyl-carrier protein]. 3-Oxostearoyl-[acp] + NADPH + H+ <=> (3R)-3-Hydroxyoctadecanoyl-[acyl-carrier protein] + NADP+ (R07763, EC 1.1.1.100). Catalysed by 3-oxoacyl-[acyl-carrier protein] reductase: DV701_02450, DV701_02470, DV701_04910, DV701_11155, DV701_16680.

Name of this pathway: Fatty acid metabolism - Ornithinimicrobium avium
KEGG pathway orn01212
Class: Pathway map

[Modules complete in this genome]
beta-Oxidation, acyl-CoA synthesis (M00086)
